Cardiolipin Biosynthesis CL(18:0/18:1(11Z)/20:4(8Z,11Z,14Z,17Z)/22:1(13Z)) (SMP0099205, PW100228)

Organism: Drosophila melanogaster
Category: Metabolite Pathway / Metabolic

Summary
Cardiolipin (CL) is an important component of the inner mitochondrial membrane where it constitutes about 20% of the total lipid composition. It is essential for the optimal function of numerous enzymes that are involved in mitochondrial energy metabolism (Wikipedia). Cardiolipin biosynthesis occurs mainly in the mitochondria, but there also exists an alternative synthesis route for CDP-diacylglycerol that takes place in the endoplasmic reticulum. This second route may supplement this pathway. All membrane-localized enzymes are coloured dark green in the image. First, dihydroxyacetone phosphate (or glycerone phosphate) from glycolysis is used by the cytosolic enzyme glycerol-3-phosphate dehydrogenase [NAD(+)] to synthesize sn-glycerol 3-phosphate. Second, the mitochondrial outer membrane enzyme glycerol-3-phosphate acyltransferase esterifies an acyl-group to the sn-1 position of sn-glycerol 3-phosphate to form 1-acyl-sn-glycerol 3-phosphate (lysophosphatidic acid or LPA). Third, the enzyme 1-acyl-sn-glycerol-3-phosphate acyltransferase converts LPA into phosphatidic acid (PA or 1,2-diacyl-sn-glycerol 3-phosphate) by esterifying an acyl-group to the sn-2 position of the glycerol backbone. PA is then transferred to the inner mitochondrial membrane to continue cardiolipin synthesis. Fourth, magnesium-dependent phosphatidate cytidylyltransferase catalyzes the conversion of PA into CDP-diacylglycerol. Fifth, CDP-diacylglycerol--glycerol-3-phosphate 3-phosphatidyltransferase synthesizes phosphatidylglycerophosphate (PGP). Sixth, phosphatidylglycerophosphatase and protein-tyrosine phosphatase dephosphorylates PGP to form phosphatidylglycerol (PG). Last, cardiolipin synthase catalyzes the synthesis of cardiolipin by transferring a phosphatidyl group from a second CDP-diacylglycerol to PG. It requires a divalent metal cation cofactor.

Steps
1. NADH + Dihydroxyacetone phosphate + Hydrogen Ion => NAD + Glycerol 3-phosphate; catalysed by Glycerol-3-phosphate dehydrogenase [NAD(+)], cytoplasmic (Gpdh)
2. Stearoyl-CoA + Glycerol 3-phosphate => Coenzyme A + LPA(18:0/0:0); catalysed by BcDNA.GH07066 (mino)
3. LPA(18:0/0:0) + cis-Vaccenoyl-CoA => Coenzyme A + PA(18:0/18:1(11Z)); catalysed by 1-acyl-sn-glycerol-3-phosphate acyltransferase (Agpat1)
4. Transport: PA(18:0/18:1(11Z)) [Mitochondrial Outer Membrane] => PA(18:0/18:1(11Z)) [Mitochondrial Inner Membrane]
5. Cytidine triphosphate + PA(18:0/18:1(11Z)) => CDP-DG(18:0/18:1(11Z)) + Pyrophosphate; catalysed by Phosphatidate cytidylyltransferase (CdsA-RA); EC 2.7.7.41
6. CDP-DG(18:0/18:1(11Z)) + Glycerol 3-phosphate => Cytidine monophosphate + PGP(18:0/18:1(11Z)); catalysed by CDP-diacylglycerol--glycerol-3-phosphate 3-phosphatidyltransferase (PL D); EC 2.7.8.5
7. Water + PGP(18:0/18:1(11Z)) => PG(18:0/18:1(11Z)) + Phosphate; catalysed by Phosphatidylglycerophosphatase and protein-tyrosine phosphatase 1 (PTPMT1)
8. PG(18:0/18:1(11Z)) + CDP-DG(20:4(8Z,11Z,14Z,17Z)/22:1(13Z)) => Cytidine monophosphate + CL(18:0/18:1(11Z)/20:4(8Z,11Z,14Z,17Z)/22:1(13Z)); catalysed by Probable cardiolipin synthase (CMP-forming) (CLS)

Linked pathways
Glycolysis via Dihydroxyacetone phosphate

Proteins
Phosphatidate cytidylyltransferase (CdsA-RA, B6IDT4); BcDNA.GH07066 (mino, Q9Y137); 1-acyl-sn-glycerol-3-phosphate acyltransferase (Agpat1, Q9VYJ4); Glycerol-3-phosphate dehydrogenase [NAD(+)], cytoplasmic (Gpdh, Q9VML0); CDP-diacylglycerol--glycerol-3-phosphate 3-phosphatidyltransferase (PL D, Q9VE36); Phosphatidylglycerophosphatase and protein-tyrosine phosphatase 1 (PTPMT1, Q9VCI6); Probable cardiolipin synthase (CMP-forming) (CLS, Q9VBN4)

Metabolites
CDP-DG(18:0/18:1(11Z)); CDP-DG(20:4(8Z,11Z,14Z,17Z)/22:1(13Z)); CL(18:0/18:1(11Z)/20:4(8Z,11Z,14Z,17Z)/22:1(13Z)); Coenzyme A; Cytidine monophosphate; Cytidine triphosphate; Dihydroxyacetone phosphate; Glycerol 3-phosphate; Hydrogen Ion; LPA(18:0/0:0); NAD; NADH; PA(18:0/18:1(11Z)); PG(18:0/18:1(11Z)); PGP(18:0/18:1(11Z)); Phosphate; Pyrophosphate; Stearoyl-CoA; Water; cis-Vaccenoyl-CoA

References
PMID 21676256, PMID 22409430, PMID 21985965, PMID 10731132, PMID 12537568, PMID 12537572